One subsystem of EMBL GEMs Eubacterium pyruvativorans i6, a genome-scale metabolic model of Eubacterium pyruvativorans i6: 9 reactions and 10 genes.
The model file names no subsystems; reactions are grouped by the subsystem or pathway that their identifiers have in BiGG, VMH, KEGG or MetaCyc, so a group may be only a fragment of its pathway.

reaction | equation | compartment | EC | gene rule | PMID
Alanyl aminopeptidase (cys-gly) | Cys-Gly + H2O -> L-Cysteine + Glycine | cytosol | 3.4.13.18 | nifS or BLQ24_RS01415 or BLQ24_RS01860 | -
Cysteine synthase  Thiosulfate | O-Acetyl-L-serine + Reduced thioredoxin + Thiosulfate <-> Acetate + L-Cysteine + H+ + Sulfite + Oxidized thioredoxin | cytosol | 2.5.1.47, 2.5.1.49, 4.2.99.8 | - | -
Cysteine desulfurase | L-Cysteine -> L-Alanine + Sulfur | cytosol | - | nifS | -
Sulfate adenyltransferase | ATP + GTP + H2O + Sulfate -> Adenosine 5'-phosphosulfate + GDP + Phosphate + Diphosphate | cytosol | 2.7.7.4 | WP_090164167.1 | -
Adenylyl-sulfate kinase | Adenosine 5'-phosphosulfate + ATP -> ADP + H+ + 3'-Phosphoadenylyl sulfate | cytosol | 2.7.1.25 | minD | -
Phosphoadenylyl-sulfate reductase (thioredoxin) | 3'-Phosphoadenylyl sulfate + Reduced thioredoxin -> 2 H+ + Adenosine 3',5'-bisphosphate + Sulfite + Oxidized thioredoxin | cytosol | 1.8.4.8 | trxA or BLQ24_RS08120 | -
3',5'-bisphosphate nucleotidase | H2O + Adenosine 3',5'-bisphosphate -> AMP + Phosphate | cytosol | 3.1.3.7 | surE | -
Serine O-acetyltransferase | Acetyl-CoA + L-Serine <-> O-Acetyl-L-serine + CoA | cytosol | 2.3.1.30 | epsC | -
Cysteine synthase | O-Acetyl-L-serine + Hydrogen sulfide -> Acetate + L-Cysteine + H+ | cytosol | 2.5.1.65 | cysK | -

Genes: minD, nifS, BLQ24_RS01415, BLQ24_RS01860, surE, cysK, trxA, BLQ24_RS08120, WP_090164167.1, epsC

Subsystem: Cysteine Metabolism